Steroid degradation - Mucilaginibacter sp. 21P
KEGG pathway mug00984
Organism: Mucilaginibacter sp. 21P (Prokaryotes > Bacteria > Bacteroidota > Mucilaginibacter)
Projected from a reference pathway through KEGG orthologs, so not all of it need apply to this organism.
Only part of this genome's gene assignments is listed here.
Class: Metabolism > Xenobiotics biodegradation and metabolism

Reactions
- Cholesterol => Cholest-4-en-3-one. Cholesterol + NAD+ <=> Cholest-4-en-3-one + NADH + H+ (R09920, EC 1.1.1.145, 5.3.3.1). Catalysed by 3beta-hydroxy-Delta5-steroid dehydrogenase / steroid Delta-isomerase: INP83_17510.
